NT5004 (franciscozorrilla/melanie_screen_GEMs): Glycine, serine and threonine metabolism
Organism: an organism or community that the file does not name
3 reactions and 3 genes.
The model file names no subsystems; reactions are grouped by the subsystem or pathway that their identifiers have in BiGG, VMH, KEGG or MetaCyc, so a group may be only a fragment of its pathway.

- Glycine + H+ + Lipoylprotein -> CO2 + S Aminomethyldihydrolipoylprotein in the cytosol. Glycine-cleavage complex (EC 1.4.4.2), encoded by NZ_CP040530_1_1065 or NZ_CP040530_1_3873.
- NAD+ + Dihydrolipoyl carrier protein LarG -> H+ + NADH + Lipoyl carrier protein LarG in the cytosol. Dihydrolipoamide dehydrogenase, encoded by NZ_CP040530_1_375 or (NZ_CP040530_1_1065 and NZ_CP040530_1_375).
- 2-Oxobutanoate + CoA + NAD+ -> CO2 + NADH + Propanoyl-CoA in the cytosol. 2-Oxobutanoate dehydrogenase, cytosolic, encoded by NZ_CP040530_1_1065.

Genes: NZ_CP040530_1_1065, NZ_CP040530_1_3873, NZ_CP040530_1_375